One subsystem of AGORA2 Streptococcus agalactiae CCUG 91, a genome-scale metabolic model of Streptococcus agalactiae CCUG 91, version 2.01: 5 reactions and 5 genes.

1. L-Glutamate 5-Semialdehyde Dehydratase (Spontaneous)
   L-Glutamate 5-semialdehyde => 1-Pyrroline-5-carboxylate + H2O + H+  (cytosol)
   Rhea 28237; KEGG R03314; MetaNetX MNXR99897

2. Glycine Amidinotransferase, Cytosolic, EC 2.1.4.1
   L-arginine + Glycine <=> guanidinoacetic acid + Ornithine  (cytosol)
   Genes: SAG0049_RS116780 or fsa or SAG0049_RS116295
   MetaNetX MNXR100312

3. ornithine carbamoyltransferase, EC 2.1.3.3
   Carbamoyl phosphate + Ornithine <=> L-citrulline + H+ + phosphate  (cytosol)
   Genes: 1105252.3.2035_21.peg or 1105252.3.2074_21.peg
   MetaNetX MNXR51003

4. Ornithine Decarboxylase, EC 4.1.1.17
   H+ + Ornithine => CO2 + Putrescine  (cytosol)
   Rhea 22967; KEGG R00670; MetaNetX MNXR102209

5. Spermidine Synthase, EC 2.5.1.16
   S-Adenosylmethioninamine + Putrescine => 5-Methylthioadenosine + H+ + Spermidine  (cytosol)
   KEGG R01920; MetaNetX MNXR95860

Subsystem: Urea cycle